One subsystem of AGORA2 Lactobacillus gasseri K7, a genome-scale metabolic model of Lactobacillus gasseri K7, version 2.01: 5 reactions and 5 genes.
Reactions are grouped by the subsystem they have in other AGORA2 strains.

1. Arginase, EC 3.5.3.1
   L-arginine + Water → Ornithine + Urea  (cytoplasm)

2. L Citrulline N5 carbamoyldihydrolase
   L-citrulline + Water + 2 proton ⇌ Carbon dioxide + Ammonium + Ornithine  (cytoplasm)
   Genes: LK7_RS00810 or LK7_RS05815 or LK7_RS04805 or WP_020806969.1

3. Ornithine Decarboxylase, EC 4.1.1.17
   proton + Ornithine → Carbon dioxide + Putrescine  (cytoplasm)
   Genes: LK7_RS00445

4. Spermidine Synthase, EC 2.5.1.16
   S-Adenosylmethioninamine + Putrescine → 5-Methylthioadenosine + proton + Spermidine  (cytoplasm)

5. L-Glutamate 5-Semialdehyde Dehydratase (Spontaneous)
   L-Glutamate 5-semialdehyde → 1-Pyrroline-5-carboxylate + Water + proton  (cytoplasm)

Subsystem: Urea cycle